One subsystem of Path2Models BMID000000140654, a genome-scale metabolic model of Methylobacterium extorquens (strain DSM 5838 / DM4): 9 reactions and 14 genes.
The model assigns no subsystems; reactions are grouped by the KEGG pathway of their KEGG reaction, so a group may be only a fragment of its pathway. Arrows are two-way because the pipeline did not curate directions.

- alpha-D-glucose 6-phosphate(2-) <=> alpha-D-glucose 1-phosphate(2-) in the intracellular. alpha-D-Glucose 1-phosphate 1,6-phosphomutase (EC 5.4.2.10, 5.4.2.2, 5.4.2.5, 5.4.2.6, 5.4.2.8), encoded by METD_RS16485 or METD_RS23350 or MetaCyc_GJA1_3581_MONOMER.
- H(+) + diphosphate(3-) + UDP-D-glucose(2-) <=> H(+) + UTP (3-) + alpha-D-glucose 1-phosphate(2-) in the intracellular. UTP:alpha-D-glucose-1-phosphate uridylyltransferase (EC 2.7.7.9), encoded by galU or MetaCyc_GJA1_3987_MONOMER.
- alpha-D-galactose 1-phosphate(2-) + UDP-D-glucose(2-) <=> alpha-D-glucose 1-phosphate(2-) + UDP-alpha-D-galactose in the intracellular. UDP-glucose:alpha-D-galactose-1-phosphate uridylyltransferase (EC 2.7.7.12), no gene assigned.
- UDP-D-glucose(2-) <=> UDP-alpha-D-galactose in the intracellular. UDP-glucose 4-epimerase (EC 5.1.3.2), encoded by galE or METD_RS25975 or MetaCyc_GJA1_132_MONOMER or MetaCyc_GJA1_2733_MONOMER or MetaCyc_GJA1_3986_MONOMER or MetaCyc_GJA1_5579_MONOMER.
- UDP-alpha-D-galactose <=> UDP-alpha-D-galactofuranose in the intracellular. UDP-D-galactopyranose furanomutase (EC 5.4.99.9), no gene assigned.
- H(+) + alpha-D-glucose 6-phosphate(2-) + ADP <=> ATP + alpha-D-glucose in the intracellular. ATP:alpha-D-glucose 6-phosphotransferase (EC 2.7.1.1, 2.7.1.2), encoded by METD_RS24850.
- H2O + alpha-D-glucose 6-phosphate(2-) <=> phosphate + alpha-D-glucose in the intracellular. alpha-D-Glucose 6-phosphate phosphohydrolase (EC 3.1.3.9), encoded by METD_RS24850.
- sucrose + H2O <=> beta-D-fructofuranose + D-glucopyranose in the intracellular. sucrose glucohydrolase (EC 3.2.1.10, 3.2.1.20, 3.2.1.26, 3.2.1.48), encoded by METD_RS12345.
- H2O + N-acetyl-D-galactosamine 6-phosphate <=> acetate + D-galactosamine 6-phosphate in the intracellular. N-acetyl-D-galactosamine 6-phosphate amidohydrolase (EC 3.5.1.25), encoded by MetaCyc_GJA1_5242_MONOMER.

Genes: METD_RS16485, METD_RS23350, MetaCyc_GJA1_3581_MONOMER, METD_RS24850, galU, MetaCyc_GJA1_3987_MONOMER, METD_RS12345, galE, METD_RS25975, MetaCyc_GJA1_132_MONOMER, MetaCyc_GJA1_2733_MONOMER, MetaCyc_GJA1_3986_MONOMER, MetaCyc_GJA1_5579_MONOMER, MetaCyc_GJA1_5242_MONOMER

Subsystem: Galactose metabolism